Path2Models BMID000000142186: Pyruvate metabolism
Organism: Geobacillus sp. GHH01
37 reactions and 57 genes.
The model assigns no subsystems; reactions are grouped by the KEGG pathway of their KEGG reaction, so a group may be only a fragment of its pathway. Arrows are two-way because the pipeline did not curate directions.

- CoA + acetoacetyl-CoA(4-) <-> 2 acetyl-CoA(4-) in the intracellular. Acetyl-CoA:acetyl-CoA C-acetyltransferase (EC 2.3.1.16, 2.3.1.9), encoded by GHH_c14700 or GHH_c16740 or GHH_c20420 or GHH_c34920. KEGG R00238.
- dihydrolipoylprotein + acetyl-CoA(4-) <-> CoA + [Dihydrolipoyllysine-residue acetyltransferase] S-acetyldihydrolipoyllysine in the intracellular. acetyl-CoA:enzyme N6-(dihydrolipoyl)lysine S-acetyltransferase (EC 2.3.1.12), encoded by GHH_c09990 or GHH_c33080 or GHH_c09970 or GHH_c09980 or GHH_c10000 or GHH_c20710 or GHH_c20720 or GHH_c24520 or GHH_c33060 or GHH_c33070. KEGG R02569.
- H(+) + [Dihydrolipoyllysine-residue acetyltransferase] S-acetyldihydrolipoyllysine + Thiamine diphosphate <-> 2-Hydroxyethyl-ThPP + Enzyme N6-(lipoyl)lysine in the intracellular. R03270 (EC 1.2.4.1), encoded by GHH_c09970 or GHH_c09980 or GHH_c20710 or GHH_c20720 or GHH_c33060 or GHH_c33070 or GHH_c09990 or GHH_c10000 or GHH_c24520 or GHH_c33080. KEGG R03270.
- H(+) + H(+) + pyruvate + Thiamine diphosphate <-> CO(2) + 2-Hydroxyethyl-ThPP in the intracellular. pyruvate:thiamin diphosphate acetaldehydetransferase (decarboxylating) (EC 1.2.4.1, 2.2.1.6, 4.1.1.1), encoded by GHH_c09970 or GHH_c09980 or GHH_c20710 or GHH_c20720 or GHH_c33060 or GHH_c33070 or GHH_c03940 or GHH_c21070 or GHH_c27380 or GHH_c27390 or GHH_c09990 or GHH_c10000 or GHH_c24520 or GHH_c33080. KEGG R00014.
- CO(2) + ADP + phosphoenolpyruvate <-> ATP + oxaloacetate in the intracellular. ATP:oxaloacetate carboxy-lyase (transphosphorylating;phosphoenolpyruvate-forming) (EC 4.1.1.49), encoded by GHH_c29260. KEGG R00341.
- H(+) + NADH(2-) + oxaloacetate <-> NAD(+) + (S)-malate in the intracellular. (S)-malate:NAD+ oxidoreductase (EC 1.1.1.299, 1.1.1.37, 1.1.1.38), encoded by GHH_c28150. KEGG R00342.
- H2O + fumarate(2-) <-> (S)-malate in the intracellular. (S)-malate hydro-lyase (fumarate-forming) (EC 4.2.1.2), encoded by GHH_c02850 or GHH_c04430. KEGG R01082.
- NAD(+) + (S)-malate <-> NADH(2-) + CO(2) + pyruvate in the intracellular. (S)-malate:NAD+ oxidoreductase (decarboxylating) (EC 1.1.1.38, 1.1.1.39, 1.1.1.40, 4.1.1.3), encoded by GHH_c14320 or GHH_c15520. KEGG R00214.
- H(+) + CO(2) + reduced ferredoxin + acetyl-CoA(4-) <-> CoA + oxidized ferredoxin + pyruvate in the intracellular. pyruvate:ferredoxin 2-oxidoreductase (CoA-acetylating) (EC 1.2.7.-, 1.2.7.1), encoded by GHH_c09970 or GHH_c09980 or GHH_c09990 or GHH_c10000 or GHH_c20710 or GHH_c20720 or GHH_c24520 or GHH_c33060 or GHH_c33070 or GHH_c33080. KEGG R01196.
- H(+) + NADH(2-) + pyruvate <-> (S)-lactate + NAD(+) in the intracellular. (S)-Lactate:NAD+ oxidoreductase (EC 1.1.1.27), encoded by GHH_c04980. KEGG R00703.
- 2 H(+) + pyruvate + 2 ferrocytochrome c <-> (S)-lactate + 2 ferricytochrome c in the intracellular. (S)-Lactate:ferricytochrome-c 2-oxidoreductase (EC 1.1.2.3), encoded by GHH_c04980. KEGG R00196.
- pyruvate + (S)-malate <-> (S)-lactate + oxaloacetate in the intracellular. (S)-Lactate:oxaloacetate oxidoreductase (EC 1.1.99.7), encoded by GHH_c04980. KEGG R01447.
- pyruvate + ATP + bicarbonate <-> H(+) + oxaloacetate + ADP + phosphate in the intracellular. Pyruvate:carbon-dioxide ligase (ADP-forming) (EC 6.4.1.1), encoded by GHH_c10170. KEGG R00344.
- H(+) + FAD + (S)-malate <-> H(+) + FADH2 + oxaloacetate in the intracellular. (S)-Malate:(acceptor) oxidoreductase (EC 1.1.5.4, 1.1.99.16), encoded by GHH_c13790. KEGG R01257.
- H(+) + oxaloacetate + phosphate <-> CO(2) + H2O + phosphoenolpyruvate in the intracellular. phosphate:oxaloacetate carboxy-lyase (adding phosphate;phosphoenolpyruvate-forming) (EC 4.1.1.31), encoded by GHH_c29260. KEGG R00345.
- H(+) + oxaloacetate + GTP <-> CO(2) + GDP(2-) + phosphoenolpyruvate in the intracellular. GTP:oxaloacetate carboxy-lyase (adding GTP;phosphoenolpyruvate-forming) (EC 4.1.1.32), encoded by GHH_c29260. KEGG R00431.
- H(+) + CO(2) + phosphoenolpyruvate + IDP <-> ITP(3-) + oxaloacetate in the intracellular. ITP:oxaloacetate carboxy-lyase (adding ITP; phosphoenolpyruvate-forming) (EC 4.1.1.32, 4.1.1.49), encoded by GHH_c29260. KEGG R00726.
- H(+) + oxaloacetate <-> CO(2) + pyruvate in the intracellular. oxaloacetate carboxy-lyase (pyruvate-forming) (EC 1.1.1.38, 1.1.1.40, 4.1.1.-, 4.1.1.3), encoded by GHH_c10170. KEGG R00217, R00219.
- pyruvate + ATP <-> H(+) + ADP + phosphoenolpyruvate in the intracellular. ATP:pyruvate 2-O-phosphotransferase (EC 2.7.1.40), encoded by GHH_c28200 or GHH_c30930 or GHH_c22980. KEGG R00200.
- pyruvate + ribonucleoside triphosphate <-> ribonucleoside diphosphate + phosphoenolpyruvate in the intracellular. NTP:pyruvate O2-phosphotransferase (EC 2.7.1.40), encoded by GHH_c28200 or GHH_c30930. KEGG R02320.
- H2O + pyruvate + ATP <-> 2 H(+) + AMP + phosphoenolpyruvate + phosphate in the intracellular. ATP:pyruvate,water phosphotransferase (EC 2.7.9.2), encoded by GHH_c28200 or GHH_c30930. KEGG R00199.
- CoA + pyruvate <-> acetyl-CoA(4-) + formate in the intracellular. Acetyl-CoA:formate C-acetyltransferase (EC 1.97.1.4, 2.3.1.54), encoded by GHH_c09970 or GHH_c09980 or GHH_c09990 or GHH_c10000 or GHH_c20710 or GHH_c20720 or GHH_c24520 or GHH_c33060 or GHH_c33070 or GHH_c33080. KEGG R00212.
- H2O + acetyl-CoA(4-) + 3-methyl-2-oxobutanoate <-> H(+) + CoA + (2S)-2-isopropylmalate(2-) in the intracellular. acetyl-CoA:3-methyl-2-oxobutanoate C-acetyltransferase (thioester-hydrolysing, carboxymethyl-forming) (EC 2.3.3.13, 4.1.3.12), encoded by GHH_c27360. KEGG R01213.
- H(+) + NADH(2-) + acetyl-CoA(4-) <-> CoA + acetaldehyde + NAD(+) in the intracellular. acetaldehyde:NAD+ oxidoreductase (CoA-acetylating) (EC 1.2.1.10), encoded by GHH_c14830. KEGG R00228.
- H(+) + NADH(2-) + Enzyme N6-(lipoyl)lysine <-> dihydrolipoylprotein + NAD(+) in the intracellular. enzyme N6-(dihydrolipoyl)lysine:NAD+ oxidoreductase (EC 1.8.1.4), encoded by GHH_c10000 or GHH_c24520 or GHH_c09640 or GHH_c09650 or GHH_c12260 or GHH_c12270 or GHH_c24490 or GHH_c24500 or GHH_c24510 or GHH_c09970 or GHH_c09980 or GHH_c09990 or GHH_c20710 or GHH_c20720 or GHH_c33060 or GHH_c33070 or GHH_c33080. KEGG R07618.
- CoA + acetyl phosphate(2-) <-> acetyl-CoA(4-) + phosphate in the intracellular. acetyl-CoA:phosphate acetyltransferase (EC 2.3.1.8), encoded by GHH_c08960 or GHH_c35110. KEGG R00230.
- H2O + acetyl-CoA(4-) + glyoxylate <-> H(+) + CoA + (S)-malate in the intracellular. acetyl-CoA:glyoxylate C-acetyltransferase (thioester-hydrolysing, carboxymethyl-forming) (EC 2.3.3.9, 4.1.3.2), encoded by GHH_c15510. KEGG R00472.
- H(+) + oxaloacetate + NADPH <-> NADP(+) + (S)-malate in the intracellular. (S)-malate:NADP+ oxidoreductase (EC 1.1.1.299, 1.1.1.82), encoded by GHH_c28150. KEGG R00343.
- H(+) + AMP + acetyl-CoA(4-) <-> CoA + acetyl AMP in the intracellular. acetyl adenylate:CoA acetyltransferase (EC 6.2.1.1), encoded by GHH_c28420 or GHH_c28700 or GHH_c28810. KEGG R00236.
- H(+) + acetate + ATP <-> diphosphate(3-) + acetyl AMP in the intracellular. ATP:acetate adenylyltransferase (EC 6.2.1.1), encoded by GHH_c28420 or GHH_c28700 or GHH_c28810. KEGG R00316.
- acetyl phosphate(2-) + phosphate <-> diphosphate(3-) + acetate in the intracellular. diphosphate:acetate phosphotransferase (EC 2.7.2.12), encoded by GHH_c28620. KEGG R00320.
- acetyl phosphate(2-) + ADP <-> acetate + ATP in the intracellular. ATP:acetate phosphotransferase (EC 2.7.2.1, 2.7.2.15), encoded by GHH_c28620. KEGG R00315.
- H2O + acetyl phosphate(2-) <-> H(+) + acetate + phosphate in the intracellular. Acetyl phosphate phosphohydrolase (EC 3.6.1.7), encoded by GHH_c04270. KEGG R00317.
- CoA + acetate + ATP <-> acetyl-CoA(4-) + ADP + phosphate in the intracellular. Acetate:CoA ligase (ADP-forming) (EC 6.2.1.13), encoded by GHH_c28420 or GHH_c28700 or GHH_c28810. KEGG R00229.
- H(+) + malonyl-CoA(5-) + ADP + phosphate <-> acetyl-CoA(4-) + ATP + bicarbonate in the intracellular. Acetyl-CoA:carbon-dioxide ligase (ADP-forming) (EC 6.4.1.2), encoded by GHH_c16160 or GHH_c16170 or GHH_c24730 or GHH_c24740 or GHH_c28220 or GHH_c28230. KEGG R00742.
- methylglyoxal + glutathione <-> (R)-S-lactoylglutathionate(1-) in the intracellular. (R)-S-Lactoylglutathione methylglyoxal-lyase (isomerizing) (EC 4.4.1.5), encoded by GHH_c12850. KEGG R02530.
- succinate(2-) + Ubiquinone <-> Ubiquinol + fumarate(2-) in the intracellular. Succinate:ubiquinone oxidoreductase (EC 1.3.5.1), encoded by GHH_c27480 or GHH_c27490 or GHH_c27500. KEGG R02164.